AGORA 1.03 Escherichia coli O157:H7 str. Sakai: Vitamin B2 metabolism
Organism: Escherichia coli O157:H7 str. Sakai
14 reactions and 13 genes.

1. 3,4-Dihydroxy-2-butanone-4-phosphate synthase, EC 4.1.99.12
   D-ribulose 5-phosphate(2-) => 3,4-dihydroxy-2-butanone 4-phosphate + Formate + proton  (cytosol)
   Genes: 386585.9.peg.1949 and 386585.9.peg.4098

2. riboflavin synthase, EC 2.5.1.78, 2.5.1.9
   4-(1-D-Ribitylamino)-5-aminouracil + 3,4-dihydroxy-2-butanone 4-phosphate => 6,7-Dimethyl-8-(1-D-ribityl)lumazine + 2 Water + hydrogenphosphate  (cytosol)
   Genes: 386585.9.peg.568

3. riboflavin synthase, EC 2.5.1.9
   2 6,7-Dimethyl-8-(1-D-ribityl)lumazine => 4-(1-D-Ribitylamino)-5-aminouracil + Riboflavin  (cytosol)
   Genes: 386585.9.peg.2483

4. Riboflavin Kinase, EC 2.7.1.26
   ATP + Riboflavin => ADP + FMN + proton  (cytosol)
   Genes: 386585.9.peg.123

5. FMN Adenylyltransferase, EC 2.7.7.2
   ATP + FMN + proton => Flavin adenine dinucleotide oxidized + Diphosphate  (cytosol)
   Genes: 386585.9.peg.123

6. FMN reductase, EC 1.5.1.-, 1.5.1.36, 1.5.1.39
   FMN + proton + Nicotinamide adenine dinucleotide - reduced => Reduced FMN + Nicotinamide adenine dinucleotide  (cytosol)
   Genes: 386585.9.peg.1142

7. FMN reductase, EC 1.5.1.-, 1.5.1.38, 1.5.1.39
   FMN + proton + Nicotinamide adenine dinucleotide phosphate - reduced => Reduced FMN + Nicotinamide adenine dinucleotide phosphate  (cytosol)
   Genes: 386585.9.peg.1048 or 386585.9.peg.1142

8. Ferroxidase, EC 1.16.3.1
   4 Fe2+ + 4 proton + O2 => 4 Fe3+ + 2 Water  (cytosol)
   Genes: 386585.9.peg.1004

9. GTP cyclohydrolase II
   GTP + 3 Water => 2,5-Diamino-6-hydroxy-4-(5-phosphoribosylamino)-pyrimidine + Formate + 2 proton + Diphosphate  (cytosol)
   Genes: 386585.9.peg.1949

10. diaminohydroxyphosphoribosylaminopyrimidine deaminase
   2,5-Diamino-6-hydroxy-4-(5-phosphoribosylamino)-pyrimidine + Water + proton => 5-Amino-6-(5-phosphoribosylamino)uracil + Ammonium  (cytosol)
   Genes: 386585.9.peg.567

11. 5-amino-6-(5-phosphoribosylamino)uracil reductase, EC 1.1.1.193
   5-Amino-6-(5-phosphoribosylamino)uracil + proton + Nicotinamide adenine dinucleotide phosphate - reduced => 5-Amino-6-(5-phosphoribitylamino)uracil + Nicotinamide adenine dinucleotide phosphate  (cytosol)
   Genes: 386585.9.peg.567

12. pyrimidine phosphatase, EC 3.1.3.-, 3.1.3.104
   5-Amino-6-(5-phosphoribitylamino)uracil + Water => 4-(1-D-Ribitylamino)-5-aminouracil + hydrogenphosphate  (cytosol)

13. GTP diphosphokinase, EC 2.7.6.5
   ATP + GTP => AMP + Guanosine 3-diphosphate 5-triphosphate + proton  (cytosol)
   Genes: 386585.9.peg.3808 or 386585.9.peg.4743

14. 5-Nucleotidase (dTMP), EC 3.1.3.35, 3.1.3.5, 3.1.3.89
   Water + NMN => hydrogenphosphate + N-Ribosylnicotinamide  (cytosol)
   Genes: 386585.9.peg.5260 or 386585.9.peg.640

Genes: 386585.9.peg.567, 386585.9.peg.1949, 386585.9.peg.4098, 386585.9.peg.1004, 386585.9.peg.123, 386585.9.peg.1142, 386585.9.peg.1048, 386585.9.peg.3808, 386585.9.peg.4743, 386585.9.peg.5260, 386585.9.peg.640, 386585.9.peg.568, 386585.9.peg.2483